2702.169 (emmamglass/Gardnerella_Pangenome): Phenylalanine, tyrosine and tryptophan biosynthesis
Organism: Gardnerella vaginalis
12 reactions and 14 genes.
The model file names no subsystems; reactions are grouped by the subsystem or pathway that their identifiers have in BiGG, VMH, KEGG or MetaCyc, so a group may be only a fragment of its pathway.
Identifiers like gvg:HMPREF0421_20764 are KEGG genes, often of other species, which seem to stand in for this genome's matching genes.

reaction | equation | compartment | EC | gene rule | PMID
Shikimate 5-Dehydrogenase | Shikimate + NADP ⇌ 3-Dehydroshikimate + NADPH + H+ | cytosol | 1.1.1.25, 1.1.1.282 | gvg:HMPREF0421_20764 or ptp:RCA23_c30470 | -
3-DEHYDROQUINATE-DEHYDRATASE-RXN | 5-Dehydroquinate ⇌ H2O + 3-Dehydroshikimate | cytosol | 4.2.1.10 | gvg:HMPREF0421_21085 | -
L-Arogenate hydro-lyase (decarboxylating) | Pretyrosine + H+ → H2O + CO2 + L-Phenylalanine | cytosol | 4.2.1.51, 4.2.1.91 | gvh:HMPREF9231_0415 or bbay:A4V04_08065 or vbr:A6E01_16510 | -
ANPRT | Anthranilate + PRPP → N-5-phosphoribosyl-anthranilate + PPi + H+ | cytosol | 2.4.2.18 | daa:AKL17_1428 | -
Dahpsyn-Rxn.N | H2O + Phosphoenolpyruvate + D-Erythrose4-phosphate → DAHP + Phosphate | cytosol | 2.5.1.54, 4.1.2.15 | gvg:HMPREF0421_20347 | -
3-Dehydroquinate-Synthase-Rxn.D | DAHP → 5-Dehydroquinate + Phosphate | cytosol | 4.2.3.4 | gvg:HMPREF0421_21086 | -
ATP:shikimate 3-phosphotransferase | ATP + Shikimate ⇌ 3-phosphoshikimate + ADP + H+ | cytosol | 2.7.1.71 | gvg:HMPREF0421_21086 | -
3-Phosphoshikimate 1-Carboxyvinyltransferase | Phosphoenolpyruvate + 3-phosphoshikimate → Phosphate + 5-O--1-Carboxyvinyl-3-phosphoshikimate | cytosol | 2.5.1.19 | gvh:HMPREF9231_0977 | -
Chorismate Synthase | 5-O--1-Carboxyvinyl-3-phosphoshikimate → Phosphate + Chorismate | cytosol | 4.2.3.5 | gvh:HMPREF9231_0449 | -
Chorismate Mutase | Chorismate → Prephenate | cytosol | 5.4.99.5 | gvh:HMPREF9231_0415 or jar:G7057_06415 or gvh:HMPREF9231_1339 | -
Prephenate Dehydratase | Prephenate + H+ → H2O + CO2 + Phenylpyruvate | cytosol | 4.2.1.51, 4.2.1.91 | gvh:HMPREF9231_0415 or bbay:A4V04_08065 or vbr:A6E01_16510 | -
Prephenate Dehydrogenase | NAD + Prephenate → NADH + CO2 + p-hydroxyphenylpyruvate | cytosol | 1.3.1.12 | gvg:HMPREF0421_21121 | -

Genes: gvg:HMPREF0421_20764, ptp:RCA23_c30470, gvh:HMPREF9231_0415, bbay:A4V04_08065, vbr:A6E01_16510, jar:G7057_06415, gvh:HMPREF9231_1339, daa:AKL17_1428, gvg:HMPREF0421_20347, gvh:HMPREF9231_0449, gvg:HMPREF0421_21086, gvg:HMPREF0421_21121, gvh:HMPREF9231_0977, gvg:HMPREF0421_21085